One subsystem of AGORA2 Salmonella enterica subsp enterica serovar Enteritidis str 18569, a genome-scale metabolic model of Salmonella enterica subsp enterica serovar Enteritidis str 18569, version 2.01: 203 reactions and 68 genes (part 1 of 2).

reaction | equation | compartment | EC | gene rule | PMID
CDPcholine:1-alkenyl-2-acylglycerol cholinephosphotransferase | 1-Alkenyl-2-acylglycerol + CDPcholine <-> Choline plasmalogen + CMP + H+ | cytosol | - | WP_000039997.1 | -
Acetyl-CoA:1-alkyl-sn-glycero-3-phosphate 2-O-acetyltransferase | 1-alkyl-sn-glycerol 3-phosphate(1-) + Acetyl-CoA + H+ <-> 2-Acetyl-1-alkyl-sn-glycero-3-phosphate + CoA | cytosol | - | SEE18569_RS09975 or WP_001263889.1 | -
14-methyl-hexa-decanoyl-ACP[acyl-carrier-protein] transferase | 14-methyl-hexa-decanoyl-ACP + CoA <-> acyl carrier protein + fa12coa,Anteiso-C17:0 CoA Anteisoheptadecanoyl-CoA | cytosol | 2.3.1.180 | WP_000191342.1 or SEE18569_RS09355 | -
2-methylbutanoyl-CoA[acyl-carrier-protein] transferase | 2-methylbutanoyl-CoA(4-) + acyl carrier protein <-> 2-methylbutanoyl-ACP,2-methylbutyryl-ACP + CoA | cytosol | 2.3.1.180 | SEE18569_RS09355 or WP_000191342.1 | -
12-methyl-tetra-decanoyl-ACP[acyl-carrier-protein] transferase | 12-methyl-tetra-decanoyl-ACP + CoA <-> acyl carrier protein + fa4coa,Anteiso-C15:0 CoA Anteisopentadecanoyl-CoA | cytosol | 2.3.1.180 | SEE18569_RS09355 or WP_000191342.1 | -
2-methylpropionyl-CoA[acyl-carrier-protein] transferase | acyl carrier protein + isobutyryl-CoA(4-) <-> 2-methylpropionyl-ACP,isobutyryl-ACP + CoA | cytosol | 2.3.1.180 | WP_000191342.1 or SEE18569_RS09355 | -
14-methyl-pentadecanoyl-ACP[acyl-carrier-protein] transferase | 14-methyl-pentadecanoyl-ACP + CoA <-> acyl carrier protein + fa6coa,Iso-C16:0 CoA Isohexadecanoyl-CoA | cytosol | 2.3.1.180 | WP_000191342.1 or SEE18569_RS09355 | -
15-methyl-hexa-decanoyl-ACP[acyl-carrier-protein] transferase | 15-methyl-hexa-decanoyl-ACP + CoA <-> acyl carrier protein + fa11coa, Iso-C17:0 CoA Isoheptadecanoyl-CoA | cytosol | 2.3.1.180 | WP_000191342.1 or SEE18569_RS09355 | -
13-methyl-tetra-decanoyl-ACP[acyl-carrier-protein] transferase | 13-methyl-tetra-decanoyl-ACP + CoA <-> acyl carrier protein + fa3coa,Iso-C15:0 CoA Isopentadecanoyl-CoA | cytosol | 2.3.1.180 | SEE18569_RS09355 or WP_000191342.1 | -
12-methyl-tridecanoyl-ACP[acyl-carrier-protein] transferase | 12-methyl-tridecanoyl-ACP + CoA <-> acyl carrier protein + fa1coa,Iso-C14:0 CoA Isotetradecanoyl-CoA | cytosol | 2.3.1.180 | WP_000191342.1 or SEE18569_RS09355 | -
3-methylbutanoyl-CoA[acyl-carrier-protein] transferase | acyl carrier protein + Isovaleryl-CoA <-> 3-methylbutanoyl-ACP,isovaleryl-ACP + CoA | cytosol | 2.3.1.180 | WP_000191342.1 or SEE18569_RS09355 | -
hexadecanoyl-ACP[acyl-carrier-protein] transferase | CoA + Palmitoyl-ACP (n-C16:0ACP) <-> acyl carrier protein + Palmitoyl-CoA (n-C16:0CoA) | cytosol | 2.3.1.180 | WP_000191342.1 or SEE18569_RS09355 | -
stearyl-ACP[acyl-carrier-protein] transferase | CoA + Octadecanoyl-ACP (n-C18:0ACP) <-> acyl carrier protein + Stearoyl-CoA (n-C18:0CoA) | cytosol | 2.3.1.180 | WP_000191342.1 or SEE18569_RS09355 | -
tetradecanoyl-ACP[acyl-carrier-protein] transferase | CoA + Myristoyl-ACP (n-C14:0ACP) <-> acyl carrier protein + Tetradecanoyl-CoA (n-C14:0CoA) | cytosol | 2.3.1.180 | SEE18569_RS09355 or WP_000191342.1 | -
myristoyl-1-acylglycerol-3-phosphate O-acyltransferase | 1-tetradecanoyl-sn-glycerol 3-phosphate + Tetradecanoyl-CoA (n-C14:0CoA) -> CoA + 1,2-ditetradecanoyl-sn-glycerol 3-phosphate | cytosol | 2.3.1.51 | SEE18569_RS03300 or WP_000965730.1 | -
CDP-diacylglycerol synthetase (n-C14:0) | CTP + H+ + 1,2-ditetradecanoyl-sn-glycerol 3-phosphate -> CDP-1,2-ditetradecanoylglycerol + Diphosphate | cytosol | 2.7.7.41 | SEE18569_RS17840 or WP_000922422.1 | -
CDP-Diacylglycerol pyrophostatase (n-C14:0) | CDP-1,2-ditetradecanoylglycerol + H2O -> CMP + 2 H+ + 1,2-ditetradecanoyl-sn-glycerol 3-phosphate | cytosol | 3.6.1.26 | SEE18569_RS21570 or WP_000750762.1 | -
Phosphatidylglycerol synthase (n-C14:0) | CDP-1,2-ditetradecanoylglycerol + Glycerol 3-phosphate -> CMP + H+ + Phosphatidylglycerophosphate (ditetradecanoyl, n-C14:0) | cytosol | 2.7.8.5 | SEE18569_RS13490 or WP_001160192.1 | -
phosphatidylglycerol phosphate phosphatase (n-C14:0) | H2O + Phosphatidylglycerophosphate (ditetradecanoyl, n-C14:0) -> Phosphatidylglycerol (ditetradecanoyl, n-C14:0) + phosphate | cytosol | 3.1.3.27 | (WP_000154063.1 or SEE18569_RS16925) or (WP_000948651.1 or SEE18569_RS12145) | -
myristoyl-cardiolipin synthase | 2 Phosphatidylglycerol (ditetradecanoyl, n-C14:0) <-> cardiolipin (tetratetradecanoyl, n-C14:0) + Glycerol | cytosol | 2.7.8.- | SEE18569_RS15070 or SEE18569_RS12290 | -
palmitoyl-cardiolipin synthase | 2 Phosphatidylglycerol (dihexadecanoyl, n-C16:0) <-> cardiolipin (tetrahexadecanoyl, n-C16:0) + Glycerol | cytosol | 2.7.8.- | SEE18569_RS12290 or SEE18569_RS15070 | -
stearoyl-cardiolipin synthase | 2 Phosphatidylglycerol (dioctadecanoyl, n-C18:0) <-> cardiolipin (tetraoctadecanoyl, n-C18:0) + Glycerol | cytosol | 2.7.8.- | SEE18569_RS12290 or SEE18569_RS15070 | -
anteisopentadecanoyl-cardiolipin synthase | 2 Phosphatidylglycerol (12-methyl-tetradecanoyl, anteiso-C15) <-> cardiolipin (12-methyl-tetradecanoyl, anteiso-C15) + Glycerol | cytosol | 2.7.8.- | SEE18569_RS15070 or SEE18569_RS12290 | -
anteisoheptadecanoyl-cardiolipin synthase | 2 Phosphatidylglycerol (14-methyl-hexadecanoyl, anteiso-C17) <-> cardiolipin (14-methyl-hexadecanoyl, anteiso-C17) + Glycerol | cytosol | 2.7.8.- | SEE18569_RS12290 or SEE18569_RS15070 | -
isotetradecanoyl-cardiolipin synthase | 2 Phosphatidylglycerol (12-methyltridecanoyl, iso-C14) <-> cardiolipin (12-methyl-tridecanoyl, iso-C14) + Glycerol | cytosol | 2.7.8.- | SEE18569_RS15070 or SEE18569_RS12290 | -
isopentadecanoyl-cardiolipin synthase | 2 Phosphatidylglycerol (13-methyltetradecanoyl, iso-C15) <-> cardiolipin (13-methyl-tetradecanoyl, iso-C15) + Glycerol | cytosol | 2.7.8.- | SEE18569_RS15070 or SEE18569_RS12290 | -
isohexadecanoyl-cardiolipin synthase | 2 Phosphatidylglycerol (14-methylpentadecanoyl, iso-C16) <-> cardiolipin (14-methyl-pentadecanoyl, iso-C16) + Glycerol | cytosol | 2.7.8.- | SEE18569_RS15070 or SEE18569_RS12290 | -
isoheptadecanoyl-cardiolipin synthase | 2 Phosphatidylglycerol (15-methyl-hexadecanoyl, iso-C17) <-> cardiolipin (15-methyl-hexadecanoyl, iso-C17) + Glycerol | cytosol | 2.7.8.- | SEE18569_RS15070 or SEE18569_RS12290 | -
Glycerol dehydrogenase | Glycerol + NAD+ -> glycerone + H+ + NADH | cytosol | 1.1.1.6 | (SEE18569_RS01535 or WP_000258844.1 or SEE18569_RS16070 or WP_000374031.1 or SEE18569_RS21330) or (SEE18569_RS01535 or WP_000374031.1 or SEE18569_RS16070 or SEE18569_RS21330 or WP_000258844.1) | -
Glycerol Kinase | ATP + Glycerol -> ADP + Glycerol 3-phosphate + H+ | cytosol | 2.7.1.30 | SEE18569_RS21465 or WP_000136809.1 | -
glycerol-3-phosphate acyltransferase (C12:0) | Dodecanoyl-ACP (n-C12:0ACP) + Glycerol 3-phosphate -> 1-acyl-sn-glycerol 3-phosphate(2-) + acyl carrier protein | cytosol | 2.3.1.15 | (WP_001272784.1 or SEE18569_RS20795) or (SEE18569_RS09345 and SEE18569_RS03130) | -
1-tetradecanoyl-sn-glycerol 3-phosphate O-acyltransferase (n-C12:0) | 1-acyl-sn-glycerol 3-phosphate(2-) + Dodecanoyl-ACP (n-C12:0ACP) -> acyl carrier protein + 1,2-didodecanoyl-sn-glycerol 3-phosphate | cytosol | 2.3.1.51 | SEE18569_RS03300 or WP_000965730.1 | -
CDP-diacylglycerol synthetase (n-C12:0) | CTP + H+ + 1,2-didodecanoyl-sn-glycerol 3-phosphate -> CDP-1,2-didodecanoylglycerol + Diphosphate | cytosol | 2.7.7.41 | SEE18569_RS17840 or WP_000922422.1 | -
CDP-Diacylglycerol pyrophostatase (n-C12:0) | CDP-1,2-didodecanoylglycerol + H2O -> CMP + 2 H+ + 1,2-didodecanoyl-sn-glycerol 3-phosphate | cytosol | 3.6.1.26 | SEE18569_RS21570 or WP_000750762.1 | -
Phosphatidylglycerol synthase (n-C12:0) | CDP-1,2-didodecanoylglycerol + Glycerol 3-phosphate -> CMP + H+ + Phosphatidylglycerophosphate (didodecanoyl, n-C12:0) | cytosol | 2.7.8.5 | WP_001160192.1 or SEE18569_RS13490 | -
phosphatidylglycerol phosphate phosphatase (n-C14:0) | H2O + Phosphatidylglycerophosphate (didodecanoyl, n-C12:0) -> Phosphatidylglycerol (didodecanoyl, n-C12:0) + phosphate | cytosol | 3.1.3.27 | (WP_000154063.1 or SEE18569_RS16925) or (SEE18569_RS12145 or WP_000948651.1) | -
Phosphatidylserine syntase (n-C12:0) | CDP-1,2-didodecanoylglycerol + L-serine -> CMP + H+ + phosphatidylserine (didodecanoyl, n-C12:0) | cytosol | 2.7.8.8 | SEE18569_RS05595 | -
Phosphatidylserine decarboxylase (n-C12:0) | H+ + phosphatidylserine (didodecanoyl, n-C12:0) -> CO2 + phosphatidylethanolamine (didodecanoyl, n-C12:0) | cytosol | 4.1.1.65 | SEE18569_RS20225 | -
Lysophospholipase L1 (2-acylglycerophosphotidate, n-C12:0) | 1-acyl-sn-glycerol 3-phosphate(2-) + H2O -> laurate + Glycerol 3-phosphate + H+ | cytosol | 3.1.1.5 | WP_000487682.1 or SEE18569_RS22100 | -
glycerol-3-phosphate acyltransferase (C14:0) | Glycerol 3-phosphate + Myristoyl-ACP (n-C14:0ACP) -> 1-tetradecanoyl-sn-glycerol 3-phosphate + acyl carrier protein | cytosol | 2.3.1.15 | (WP_001272784.1 or SEE18569_RS20795) or (SEE18569_RS03130 and SEE18569_RS09345) | -
1-tetradecanoyl-sn-glycerol 3-phosphate O-acyltransferase (n-C14:0) | 1-tetradecanoyl-sn-glycerol 3-phosphate + Myristoyl-ACP (n-C14:0ACP) -> acyl carrier protein + 1,2-ditetradecanoyl-sn-glycerol 3-phosphate | cytosol | 2.3.1.51 | SEE18569_RS03300 or WP_000965730.1 | -
Lysophospholipase L1 (2-acylglycerophosphotidate, n-C14:0) | 1-tetradecanoyl-sn-glycerol 3-phosphate + H2O -> Glycerol 3-phosphate + H+ + tetradecanoate (n-C14:0) | cytosol | 3.1.1.5 | SEE18569_RS22100 or WP_000487682.1 | -
glycerol-3-phosphate acyltransferase (C14:1) | Glycerol 3-phosphate + cis-tetradec-7-enoyl-[acyl-carrier protein] (n-C14:1) -> 1-tetradec-7-enoyl-sn-glycerol 3-phosphate + acyl carrier protein | cytosol | 2.3.1.15 | (WP_001272784.1 or SEE18569_RS20795) or (SEE18569_RS03130 and SEE18569_RS09345) | -
1-tetradec-7-enoyl-sn-glycerol 3-phosphate O-acyltransferase (n-C14:1) | 1-tetradec-7-enoyl-sn-glycerol 3-phosphate + cis-tetradec-7-enoyl-[acyl-carrier protein] (n-C14:1) -> acyl carrier protein + 1,2-ditetradec-7-enoyl-sn-glycerol 3-phosphate | cytosol | 2.3.1.51 | WP_000965730.1 or SEE18569_RS03300 | -
CDP-diacylglycerol synthetase (n-C14:1) | CTP + H+ + 1,2-ditetradec-7-enoyl-sn-glycerol 3-phosphate -> CDP-1,2-ditetradec-7-enoylglycerol + Diphosphate | cytosol | 2.7.7.41 | WP_000922422.1 or SEE18569_RS17840 | -
CDP-Diacylglycerol pyrophostatase (n-C14:1) | CDP-1,2-ditetradec-7-enoylglycerol + H2O -> CMP + 2 H+ + 1,2-ditetradec-7-enoyl-sn-glycerol 3-phosphate | cytosol | 3.6.1.26 | SEE18569_RS21570 or WP_000750762.1 | -
Phosphatidylglycerol synthase (n-C14:1) | CDP-1,2-ditetradec-7-enoylglycerol + Glycerol 3-phosphate -> CMP + H+ + Phosphatidylglycerophosphate (ditetradec-7-enoyl, n-C14:1) | cytosol | 2.7.8.5 | WP_001160192.1 or SEE18569_RS13490 | -
phosphatidylglycerol phosphate phosphatase (n-C14:1) | H2O + Phosphatidylglycerophosphate (ditetradec-7-enoyl, n-C14:1) -> Phosphatidylglycerol (ditetradec-7-enoyl, n-C14:1) + phosphate | cytosol | 3.1.3.27 | (WP_000154063.1 or SEE18569_RS16925) or (SEE18569_RS12145 or WP_000948651.1) | -
Phosphatidylserine syntase (n-C14:1) | CDP-1,2-ditetradec-7-enoylglycerol + L-serine -> CMP + H+ + phosphatidylserine (ditetradec-7-enoyl, n-C14:1) | cytosol | 2.7.8.8 | SEE18569_RS05595 | -
Phosphatidylserine decarboxylase (n-C14:1) | H+ + phosphatidylserine (ditetradec-7-enoyl, n-C14:1) -> CO2 + phosphatidylethanolamine (ditetradec-7-enoyl, n-C14:1) | cytosol | 4.1.1.65 | SEE18569_RS20225 | -
Lysophospholipase L1 (2-acylglycerophosphotidate, n-C14:1) | 1-tetradec-7-enoyl-sn-glycerol 3-phosphate + H2O -> Glycerol 3-phosphate + H+ + tetradecenoate (n-C14:1) | cytosol | 3.1.1.5 | WP_000487682.1 or SEE18569_RS22100 | -
glycerol-3-phosphate acyltransferase (C16:0) | Glycerol 3-phosphate + Palmitoyl-ACP (n-C16:0ACP) -> 1-hexadecanoyl-sn-glycerol 3-phosphate + acyl carrier protein | cytosol | 2.3.1.15 | (SEE18569_RS20795 or WP_001272784.1) or (SEE18569_RS03130 and SEE18569_RS09345) | -
palmitoyl-1-acylglycerol-3-phosphate O-acyltransferase | 1-hexadecanoyl-sn-glycerol 3-phosphate + Palmitoyl-CoA (n-C16:0CoA) -> CoA + 1,2-dihexadecanoyl-sn-glycerol 3-phosphate | cytosol | 2.3.1.51 | SEE18569_RS03300 or WP_000965730.1 | -
CDP-diacylglycerol synthetase (n-C16:0) | CTP + H+ + 1,2-dihexadecanoyl-sn-glycerol 3-phosphate -> CDP-1,2-dihexadecanoylglycerol + Diphosphate | cytosol | 2.7.7.41 | WP_000922422.1 or SEE18569_RS17840 | -
CDP-Diacylglycerol pyrophostatase (n-C16:0) | CDP-1,2-dihexadecanoylglycerol + H2O -> CMP + 2 H+ + 1,2-dihexadecanoyl-sn-glycerol 3-phosphate | cytosol | 3.6.1.26 | SEE18569_RS21570 or WP_000750762.1 | -
Phosphatidylglycerol synthase (n-C16:0) | CDP-1,2-dihexadecanoylglycerol + Glycerol 3-phosphate -> CMP + H+ + Phosphatidylglycerophosphate (dihexadecanoyl, n-C16:0) | cytosol | 2.7.8.5 | SEE18569_RS13490 or WP_001160192.1 | -
phosphatidylglycerol phosphate phosphatase (n-C16:0) | H2O + Phosphatidylglycerophosphate (dihexadecanoyl, n-C16:0) -> Phosphatidylglycerol (dihexadecanoyl, n-C16:0) + phosphate | cytosol | 3.1.3.27 | (SEE18569_RS16925 or WP_000154063.1) or (SEE18569_RS12145 or WP_000948651.1) | -
Phosphatidylserine syntase (n-C16:0) | CDP-1,2-dihexadecanoylglycerol + L-serine -> CMP + H+ + phosphatidylserine (dihexadecanoyl, n-C16:0) | cytosol | 2.7.8.8 | SEE18569_RS05595 | -
Phosphatidylserine decarboxylase (n-C16:0) | H+ + phosphatidylserine (dihexadecanoyl, n-C16:0) -> CO2 + phosphatidylethanolamine (dihexadecanoyl, n-C16:0) | cytosol | 4.1.1.65 | SEE18569_RS20225 | -
1-hexadecanoyl-sn-glycerol 3-phosphate O-acyltransferase (n-C16:0) | 1-hexadecanoyl-sn-glycerol 3-phosphate + Palmitoyl-ACP (n-C16:0ACP) -> acyl carrier protein + 1,2-dihexadecanoyl-sn-glycerol 3-phosphate | cytosol | 2.3.1.51 | SEE18569_RS03300 or WP_000965730.1 | -
Lysophospholipase L1 (2-acylglycerophosphotidate, n-C16:0) | 1-hexadecanoyl-sn-glycerol 3-phosphate + H2O -> Glycerol 3-phosphate + H+ + Hexadecanoate (n-C16:0) | cytosol | 3.1.1.5 | WP_000487682.1 or SEE18569_RS22100 | -
glycerol-3-phosphate acyltransferase (C16:1) | Glycerol 3-phosphate + cis-hexadec-9-enoyl-[acyl-carrier protein] (n-C16:1) -> 1-hexadec-9-enoyl-sn-glycerol 3-phosphate + acyl carrier protein | cytosol | 2.3.1.15 | (SEE18569_RS20795 or WP_001272784.1) or (SEE18569_RS03130 and SEE18569_RS09345) | -
1-hexadec-7-enoyl-sn-glycerol 3-phosphate O-acyltransferase (n-C16:1) | 1-hexadec-9-enoyl-sn-glycerol 3-phosphate + cis-hexadec-9-enoyl-[acyl-carrier protein] (n-C16:1) -> acyl carrier protein + 1,2-dihexadec-9-enoyl-sn-glycerol 3-phosphate | cytosol | 2.3.1.51 | WP_000965730.1 or SEE18569_RS03300 | -
CDP-diacylglycerol synthetase (n-C16:1) | CTP + H+ + 1,2-dihexadec-9-enoyl-sn-glycerol 3-phosphate -> CDP-1,2-dihexadec-9-enoylglycerol + Diphosphate | cytosol | 2.7.7.41 | SEE18569_RS17840 or WP_000922422.1 | -
CDP-Diacylglycerol pyrophostatase (n-C16:1) | CDP-1,2-dihexadec-9-enoylglycerol + H2O -> CMP + 2 H+ + 1,2-dihexadec-9-enoyl-sn-glycerol 3-phosphate | cytosol | 3.6.1.26 | SEE18569_RS21570 or WP_000750762.1 | -
Phosphatidylglycerol synthase (n-C16:1) | CDP-1,2-dihexadec-9-enoylglycerol + Glycerol 3-phosphate -> CMP + H+ + Phosphatidylglycerophosphate (dihexadec-9-enoyl, n-C16:1) | cytosol | 2.7.8.5 | SEE18569_RS13490 or WP_001160192.1 | -
phosphatidylglycerol phosphate phosphatase (n-C16:1) | H2O + Phosphatidylglycerophosphate (dihexadec-9-enoyl, n-C16:1) -> Phosphatidylglycerol (dihexadec-9-enoyl, n-C16:1) + phosphate | cytosol | 3.1.3.27 | (WP_000154063.1 or SEE18569_RS16925) or (SEE18569_RS12145 or WP_000948651.1) | -
Phosphatidylserine syntase (n-C16:1) | CDP-1,2-dihexadec-9-enoylglycerol + L-serine -> CMP + H+ + phosphatidylserine (dihexadec-9-enoyl, n-C16:1) | cytosol | 2.7.8.8 | SEE18569_RS05595 | -
Phosphatidylserine decarboxylase (n-C16:1) | H+ + phosphatidylserine (dihexadec-9-enoyl, n-C16:1) -> CO2 + phosphatidylethanolamine (dihexadec-9enoyl, n-C16:1) | cytosol | 4.1.1.65 | SEE18569_RS20225 | -
Lysophospholipase L1 (2-acylglycerophosphotidate, n-C16:1) | 1-hexadec-9-enoyl-sn-glycerol 3-phosphate + H2O -> Glycerol 3-phosphate + H+ + Hexadecenoate (n-C16:1) | cytosol | 3.1.1.5 | WP_000487682.1 or SEE18569_RS22100 | -
glycerol-3-phosphate acyltransferase (C18:0) | Glycerol 3-phosphate + Octadecanoyl-ACP (n-C18:0ACP) -> 1-octadecanoyl-sn-glycerol 3-phosphate + acyl carrier protein | cytosol | 2.3.1.15 | (SEE18569_RS20795 or WP_001272784.1) or (SEE18569_RS03130 and SEE18569_RS09345) | -
stearoyl-1-acylglycerol-3-phosphate O-acyltransferase | 1-octadecanoyl-sn-glycerol 3-phosphate + Stearoyl-CoA (n-C18:0CoA) -> CoA + 1,2-dioctadecanoyl-sn-glycerol 3-phosphate | cytosol | 2.3.1.51 | SEE18569_RS03300 or WP_000965730.1 | -
CDP-diacylglycerol synthetase (n-C18:0) | CTP + H+ + 1,2-dioctadecanoyl-sn-glycerol 3-phosphate -> CDP-1,2-dioctadecanoylglycerol + Diphosphate | cytosol | 2.7.7.41 | SEE18569_RS17840 or WP_000922422.1 | -
CDP-Diacylglycerol pyrophostatase (n-C18:0) | CDP-1,2-dioctadecanoylglycerol + H2O -> CMP + 2 H+ + 1,2-dioctadecanoyl-sn-glycerol 3-phosphate | cytosol | 3.6.1.26 | WP_000750762.1 or SEE18569_RS21570 | -
Phosphatidylglycerol synthase (n-C18:0) | CDP-1,2-dioctadecanoylglycerol + Glycerol 3-phosphate -> CMP + H+ + Phosphatidylglycerophosphate (dioctadecanoyl, n-C18:0) | cytosol | 2.7.8.5 | SEE18569_RS13490 or WP_001160192.1 | -
phosphatidylglycerol phosphate phosphatase (n-C18:0) | H2O + Phosphatidylglycerophosphate (dioctadecanoyl, n-C18:0) -> Phosphatidylglycerol (dioctadecanoyl, n-C18:0) + phosphate | cytosol | 3.1.3.27 | (WP_000154063.1 or SEE18569_RS16925) or (WP_000948651.1 or SEE18569_RS12145) | -
Phosphatidylserine syntase (n-C18:0) | CDP-1,2-dioctadecanoylglycerol + L-serine -> CMP + H+ + phosphatidylserine (dioctadecanoyl, n-C18:0) | cytosol | 2.7.8.8 | SEE18569_RS05595 | -
Phosphatidylserine decarboxylase (n-C18:0) | H+ + phosphatidylserine (dioctadecanoyl, n-C18:0) -> CO2 + phosphatidylethanolamine (dioctadecanoyl, n-C18:0) | cytosol | 4.1.1.65 | SEE18569_RS20225 | -
1-octadecanoyl-sn-glycerol 3-phosphate O-acyltransferase (n-C18:0) | 1-octadecanoyl-sn-glycerol 3-phosphate + Octadecanoyl-ACP (n-C18:0ACP) -> acyl carrier protein + 1,2-dioctadecanoyl-sn-glycerol 3-phosphate | cytosol | 2.3.1.51 | SEE18569_RS03300 or WP_000965730.1 | -
Lysophospholipase L1 (2-acylglycerophosphotidate, n-C18:0) | 1-octadecanoyl-sn-glycerol 3-phosphate + H2O -> Glycerol 3-phosphate + H+ + octadecanoate (n-C18:0) | cytosol | 3.1.1.5 | SEE18569_RS22100 or WP_000487682.1 | -
glycerol-3-phosphate acyltransferase (C18:1) | Glycerol 3-phosphate + cis-octadec-11-enoyl-[acyl-carrier protein] (n-C18:1) -> 1-octadec-11-enoyl-sn-glycerol 3-phosphate + acyl carrier protein | cytosol | 2.3.1.15 | (WP_001272784.1 or SEE18569_RS20795) or (SEE18569_RS03130 and SEE18569_RS09345) | -
1-octadec-7-enoyl-sn-glycerol 3-phosphate O-acyltransferase (n-C18:1) | 1-octadec-11-enoyl-sn-glycerol 3-phosphate + cis-octadec-11-enoyl-[acyl-carrier protein] (n-C18:1) -> acyl carrier protein + 1,2-dioctadec-11-enoyl-sn-glycerol 3-phosphate | cytosol | 2.3.1.51 | WP_000965730.1 or SEE18569_RS03300 | -
CDP-diacylglycerol synthetase (n-C18:1) | CTP + H+ + 1,2-dioctadec-11-enoyl-sn-glycerol 3-phosphate -> CDP-1,2-dioctadec-11-enoylglycerol + Diphosphate | cytosol | 2.7.7.41 | WP_000922422.1 or SEE18569_RS17840 | -
CDP-Diacylglycerol pyrophostatase (n-C18:1) | CDP-1,2-dioctadec-11-enoylglycerol + H2O -> CMP + 2 H+ + 1,2-dioctadec-11-enoyl-sn-glycerol 3-phosphate | cytosol | 3.6.1.26 | WP_000750762.1 or SEE18569_RS21570 | -
Phosphatidylglycerol synthase (n-C18:1) | CDP-1,2-dioctadec-11-enoylglycerol + Glycerol 3-phosphate -> CMP + H+ + Phosphatidylglycerophosphate (dioctadec-11-enoyl, n-C18:1) | cytosol | 2.7.8.5 | WP_001160192.1 or SEE18569_RS13490 | -
phosphatidylglycerol phosphate phosphatase (n-C18:1) | H2O + Phosphatidylglycerophosphate (dioctadec-11-enoyl, n-C18:1) -> Phosphatidylglycerol (dioctadec-11-enoyl, n-C18:1) + phosphate | cytosol | 3.1.3.27 | (WP_000154063.1 or SEE18569_RS16925) or (WP_000948651.1 or SEE18569_RS12145) | -
Phosphatidylserine syntase (n-C18:1) | CDP-1,2-dioctadec-11-enoylglycerol + L-serine -> CMP + H+ + phosphatidylserine (dioctadec-11-enoyl, n-C18:1) | cytosol | 2.7.8.8 | SEE18569_RS05595 | -
Phosphatidylserine decarboxylase (n-C18:1) | H+ + phosphatidylserine (dioctadec-11-enoyl, n-C18:1) -> CO2 + phosphatidylethanolamine (dioctadec-11-enoyl, n-C18:1) | cytosol | 4.1.1.65 | SEE18569_RS20225 | -
Lysophospholipase L1 (2-acylglycerophosphotidate, n-C18:1) | 1-octadec-11-enoyl-sn-glycerol 3-phosphate + H2O -> Glycerol 3-phosphate + H+ + octadecenoate (n-C18:1) | cytosol | 3.1.1.5 | WP_000487682.1 or SEE18569_RS22100 | -
anteisopentadecanoyl-glycerol-3-phosphate O-acyltransferase | fa4coa,Anteiso-C15:0 CoA Anteisopentadecanoyl-CoA + Glycerol 3-phosphate + H+ -> 1-anteisopentadecanoyl-sn-glycerol 3-phosphate (12-methyl-tetradecanoyl, anteiso-C15) + CoA | cytosol | 2.3.1.15 | (WP_001272784.1 or SEE18569_RS20795) or (SEE18569_RS03130 and SEE18569_RS09345) | -
anteisopentadecanoyl-1-acylglycerol-3-phosphate O-acyltransferase | 1-anteisopentadecanoyl-sn-glycerol 3-phosphate (12-methyl-tetradecanoyl, anteiso-C15) + fa4coa,Anteiso-C15:0 CoA Anteisopentadecanoyl-CoA -> CoA + H+ + 1,2-dianteisopentadecanoyl-sn-glycerol 3-phosphate (12-methyl-tetradecanoyl, anteiso-C15) | cytosol | 2.3.1.51 | WP_000965730.1 or SEE18569_RS03300 | -
anteisopentadecanoyl-phosphatidate cytidylyltransferase | CTP + H+ + 1,2-dianteisopentadecanoyl-sn-glycerol 3-phosphate (12-methyl-tetradecanoyl, anteiso-C15) -> CDP-1,2-dianteisopentadecanoylglycerol (12-methyl-tetradecanoyl, anteiso-C15) + Diphosphate | cytosol | 2.7.7.41 | SEE18569_RS17840 or WP_000922422.1 | -
anteisopentadecanoyl-CDPdiacylglycerolsn-glycerol-3-phosphate 3-phosphatidyltransferase | CDP-1,2-dianteisopentadecanoylglycerol (12-methyl-tetradecanoyl, anteiso-C15) + Glycerol 3-phosphate -> CMP + H+ + Phosphatidylglycerophosphate (12-methyl-tetradecanoyl, anteiso-C15) | cytosol | 2.7.8.5 | WP_001160192.1 or SEE18569_RS13490 | -
anteisopentadecanoyl-Phosphatidylglycerophosphate phosphohydrolase | H2O + Phosphatidylglycerophosphate (12-methyl-tetradecanoyl, anteiso-C15) -> Phosphatidylglycerol (12-methyl-tetradecanoyl, anteiso-C15) + phosphate | cytosol | 3.1.3.27 | (WP_000154063.1 or SEE18569_RS16925) or (WP_000948651.1 or SEE18569_RS12145) | -
anteisopentadecanoyl-CDPdiacylglycerol-serine O-phosphatidyltransferase | CDP-1,2-dianteisopentadecanoylglycerol (12-methyl-tetradecanoyl, anteiso-C15) + L-serine -> CMP + H+ + Phosphatidylserine (12-methyl-tetradecanoyl, anteiso-C15) | cytosol | 2.7.8.8 | SEE18569_RS05595 | -
anteisopentadecanoyl-phosphatidylserine decarboxylase | H+ + Phosphatidylserine (12-methyl-tetradecanoyl, anteiso-C15) -> CO2 + Phosphatidylethanolamine (12-methyl-tetradecanoyl, anteiso-C15) | cytosol | 4.1.1.65 | SEE18569_RS20225 | -
anteisoheptadecanoyl-glycerol-3-phosphate O-acyltransferase | fa12coa,Anteiso-C17:0 CoA Anteisoheptadecanoyl-CoA + Glycerol 3-phosphate -> 1-anteisoheptadecanoyl-sn-glycerol 3-phosphate (14-methyl-hexadecanoyl, anteiso-C17) + CoA | cytosol | 2.3.1.15 | (SEE18569_RS20795 or WP_001272784.1) or (SEE18569_RS03130 and SEE18569_RS09345) | -
anteisoheptadecanoyl-1-acylglycerol-3-phosphate O-acyltransferase | 1-anteisoheptadecanoyl-sn-glycerol 3-phosphate (14-methyl-hexadecanoyl, anteiso-C17) + fa12coa,Anteiso-C17:0 CoA Anteisoheptadecanoyl-CoA -> CoA + 1,2-dianteisoheptadecanoyl-sn-glycerol 3-phosphate (14-methyl-hexadecanoyl, anteiso-C17) | cytosol | 2.3.1.51 | SEE18569_RS03300 or WP_000965730.1 | -
anteisoheptadecanoyl-phosphatidate cytidylyltransferase | CTP + H+ + 1,2-dianteisoheptadecanoyl-sn-glycerol 3-phosphate (14-methyl-hexadecanoyl, anteiso-C17) -> CDP-1,2-dianteisoheptadecanoylglycerol (14-methyl-hexadecanoyl, anteiso-C17) + Diphosphate | cytosol | 2.7.7.41 | WP_000922422.1 or SEE18569_RS17840 | -
anteisoheptadecanoyl-CDPdiacylglycerolsn-glycerol-3-phosphate 3-phosphatidyltransferase | CDP-1,2-dianteisoheptadecanoylglycerol (14-methyl-hexadecanoyl, anteiso-C17) + Glycerol 3-phosphate -> CMP + H+ + Phosphatidylglycerophosphate (14-methyl-hexadecanoyl, anteiso-C17) | cytosol | 2.7.8.5 | SEE18569_RS13490 or WP_001160192.1 | -
anteisoheptadecanoyl-Phosphatidylglycerophosphate phosphohydrolase | H2O + Phosphatidylglycerophosphate (14-methyl-hexadecanoyl, anteiso-C17) -> Phosphatidylglycerol (14-methyl-hexadecanoyl, anteiso-C17) + phosphate | cytosol | 3.1.3.27 | (WP_000154063.1 or SEE18569_RS16925) or (WP_000948651.1 or SEE18569_RS12145) | -
anteisoheptadecanoyl-CDPdiacylglycerol-serine O-phosphatidyltransferase | CDP-1,2-dianteisoheptadecanoylglycerol (14-methyl-hexadecanoyl, anteiso-C17) + L-serine -> CMP + H+ + Phosphatidylserine (14-methyl-hexadecanoyl, anteiso-C17) | cytosol | 2.7.8.8 | SEE18569_RS05595 | -

Subsystem: Glycerophospholipid metabolism